Cardiolipin Biosynthesis CL(14:0/14:0/18:3(6Z,9Z,12Z)/18:3(6Z,9Z,12Z)) (SMP0082758, PW083776)

Organism: Caenorhabditis elegans
Category: Metabolic

Summary
Cardiolipin (CL) is an important component of the inner mitochondrial membrane where it constitutes about 20% of the total lipid composition. It is essential for the optimal function of numerous enzymes that are involved in mitochondrial energy metabolism (Wikipedia). Cardiolipin biosynthesis occurs mainly in the mitochondria, but there also exists an alternative synthesis route for CDP-diacylglycerol that takes place in the endoplasmic reticulum. This second route may supplement this pathway. All membrane-localized enzymes are coloured dark green in the image. First, dihydroxyacetone phosphate (or glycerone phosphate) from glycolysis is used by the cytosolic enzyme glycerol-3-phosphate dehydrogenase [NAD(+)] to synthesize sn-glycerol 3-phosphate. Second, the mitochondrial outer membrane enzyme glycerol-3-phosphate acyltransferase esterifies an acyl-group to the sn-1 position of sn-glycerol 3-phosphate to form 1-acyl-sn-glycerol 3-phosphate (lysophosphatidic acid or LPA). Third, the enzyme 1-acyl-sn-glycerol-3-phosphate acyltransferase converts LPA into phosphatidic acid (PA or 1,2-diacyl-sn-glycerol 3-phosphate) by esterifying an acyl-group to the sn-2 position of the glycerol backbone. PA is then transferred to the inner mitochondrial membrane to continue cardiolipin synthesis. Fourth, magnesium-dependent phosphatidate cytidylyltransferase catalyzes the conversion of PA into CDP-diacylglycerol. Fifth, CDP-diacylglycerol--glycerol-3-phosphate 3-phosphatidyltransferase synthesizes phosphatidylglycerophosphate (PGP). Sixth, phosphatidylglycerophosphatase and protein-tyrosine phosphatase dephosphorylates PGP to form phosphatidylglycerol (PG). Last, cardiolipin synthase catalyzes the synthesis of cardiolipin by transferring a phosphatidyl group from a second CDP-diacylglycerol to PG.

Proteins
Probable glycerol-3-phosphate dehydrogenase 2 (gpdh-2, P34517); Probable cardiolipin synthase (CMP-forming) (crls-1, O01916); Uncharacterized protein (F13D11.3, Q19388); CDP-diacylglycerol--glycerol-3-phosphate 3-phosphatidyltransferase (pgs-1, Q9BL79); Phosphatidate cytidylyltransferase (cdgs-1, P53439); Putative 1-acyl-sn-glycerol-3-phosphate acyltransferase acl-1 (acl-1, Q93841); Probable glycerol-3-phosphate acyltransferase, mitochondrial (acl-6, Q22949)

Metabolites
CDP-DG(14:0/14:0); CDP-DG(18:3(6Z,9Z,12Z)/18:3(6Z,9Z,12Z)); CL(14:0/14:0/18:3(6Z,9Z,12Z)/18:3(6Z,9Z,12Z)); Coenzyme A; Cytidine monophosphate; Cytidine triphosphate; Dihydroxyacetone phosphate; Glycerol 3-phosphate; Hydrogen Ion; LPA(14:0/0:0); NAD; NADH; PA(14:0/14:0); PG(14:0/14:0); PGP(14:0/14:0); Phosphate; Pyrophosphate; Tetradecanoyl-CoA; Water

Steps
1. NADH + Dihydroxyacetone phosphate + Hydrogen Ion => NAD + Glycerol 3-phosphate; enzyme: Glycerol-3-phosphate dehydrogenase [NAD(+)], cytoplasmic (gpdh-2)
2. Tetradecanoyl-CoA + Glycerol 3-phosphate => Coenzyme A + LPA(14:0/0:0); enzyme: Probable glycerol-3-phosphate acyltransferase, mitochondrial (acl-6)
3. LPA(14:0/0:0) + Tetradecanoyl-CoA => Coenzyme A + PA(14:0/14:0); enzyme: Putative 1-acyl-sn-glycerol-3-phosphate acyltransferase acl-1 (acl-1)
4. Transport: PA(14:0/14:0) [Mitochondrial Outer Membrane] => PA(14:0/14:0) [Mitochondrial Inner Membrane]
5. PA(14:0/14:0) + Cytidine triphosphate => CDP-DG(14:0/14:0) + Pyrophosphate; enzyme: Phosphatidate cytidylyltransferase (cdgs-1); EC 2.7.7.41
6. CDP-DG(14:0/14:0) + Glycerol 3-phosphate => Cytidine monophosphate + PGP(14:0/14:0); enzyme: CDP-diacylglycerol--glycerol-3-phosphate 3-phosphatidyltransferase (pgs-1); EC 2.7.8.5
7. Water + PGP(14:0/14:0) => PG(14:0/14:0) + Phosphate; enzyme: Uncharacterized protein (F13D11.3)
8. CDP-DG(18:3(6Z,9Z,12Z)/18:3(6Z,9Z,12Z)) + PG(14:0/14:0) => Cytidine monophosphate + CL(14:0/14:0/18:3(6Z,9Z,12Z)/18:3(6Z,9Z,12Z)); enzyme: Probable cardiolipin synthase (CMP-forming) (crls-1)

Linked pathways
Glycolysis via Dihydroxyacetone phosphate